v4.1.2 (JBiaggi/GECKO): Citrate cycle (TCA cycle)
Organism: Yarrowia lipolytica
61 reactions and 30 genes.

1. glycine cleavage system (y000501), EC 1.4.4.2, 1.8.1.4, 2.1.2.10
   3.34138 prot_Q6C340 [cytoplasm] + 1.44593 prot_Q6C7J7 [cytoplasm] + 4.03215 prot_Q6C8C6 [cytoplasm] + 8.24963 prot_Q6CHE0 [cytoplasm] + L-glycine [mitochondrion] + NAD [mitochondrion] + THF [mitochondrion] => 5,10-methylenetetrahydrofolate [mitochondrion] + ammonium [mitochondrion] + CO2 [mitochondrion] + NADH [mitochondrion]
   Genes: YALI0E00242g and YALI0F02849g and YALI0D20768g and YALI0A09856g
   Note: Reaction included due to orthology and bidirectional BLAST with S. cerevisiae gene, added by getModelFromHomology, manual curated grRules

2. isocitrate dehydrogenase (NADP+), peroxisomal (y000661), EC 1.1.1.42
   0.0505065 prot_Q6C2Y4 [cytoplasm] + isocitrate [peroxisome] + NADP(+) [peroxisome] => 2-oxoglutarate [peroxisome] + CO2 [peroxisome] + NADPH [peroxisome]
   Genes: YALI0F04095g
   Evidence: PMID 9175438
   Note: Reaction included due to orthology and bidirectional BLAST with S. cerevisiae gene, added by getModelFromHomology

3. pyruvate carboxylase (y000958), EC 6.4.1.1
   0.60369 prot_Q6CAV2 + ATP + bicarbonate + pyruvate => ADP + H+ + oxaloacetate + phosphate  (cytoplasm)
   Genes: YALI0C24101g
   Note: Reaction included due to bidirectional BLAST with S. cerevisiae gene, added by getModelFromHomology

4. malate dehydrogenase, cytoplasmic (reversible) (y000714_REV), EC 1.1.1.37
   7.91575e-05 prot_Q6C5X9 + H+ + NADH + oxaloacetate => (S)-malate + NAD  (cytoplasm)
   Genes: YALI0E14190g
   Evidence: PMID 11914276
   Note: Reaction included due to bidirectional BLAST with S. cerevisiae gene, added by getModelFromHomology

5. fumarase, cytoplasmic (reversible) (y000452_REV), EC 4.2.1.2
   0.0319595 prot_Q6CCT2 + (S)-malate => fumarate + H2O  (cytoplasm)
   Genes: YALI0C06776g
   Evidence: PMID 11585823, 20231875
   Note: Reaction included due to orthology and bidirectional BLAST with S. cerevisiae gene, added by getModelFromHomology

6. fumarase, cytoplasmic (y000452), EC 4.2.1.2
   0.0127838 prot_Q6CCT2 + fumarate + H2O => (S)-malate  (cytoplasm)
   Genes: YALI0C06776g
   Evidence: PMID 11585823, 20231875
   Note: Reaction included due to orthology and bidirectional BLAST with S. cerevisiae gene, added by getModelFromHomology

7. malate dehydrogenase, cytoplasmic (y000714), EC 1.1.1.37
   0.00843607 prot_Q6C5X9 + (S)-malate + NAD => H+ + NADH + oxaloacetate  (cytoplasm)
   Genes: YALI0E14190g
   Evidence: PMID 11914276
   Note: Reaction included due to bidirectional BLAST with S. cerevisiae gene, added by getModelFromHomology

8. phosphoenolpyruvate carboxykinase (y000884), EC 4.1.1.49
   0.453501 prot_Q6CBN4 + ATP + oxaloacetate => ADP + CO2 + phosphoenolpyruvate  (cytoplasm)
   Genes: YALI0C16995g
   Note: Reaction included due to orthology and bidirectional BLAST with S. cerevisiae gene, added by getModelFromHomology

9. pyruvate dehydrogenase (y000961), EC 1.2.4.1, 1.8.1.4, 2.3.1.12
   0.0248965 prot_Q6C0Y7 [cytoplasm] + 0.0205721 prot_Q6C4G4 [cytoplasm] + 0.0261443 prot_Q6C812 [cytoplasm] + 0.0303406 prot_Q6C8C6 [cytoplasm] + 0.0250149 prot_Q6CF67 [cytoplasm] + CoA [mitochondrion] + NAD [mitochondrion] + pyruvate [mitochondrion] => acetyl-CoA [mitochondrion] + CO2 [mitochondrion] + NADH [mitochondrion]
   Genes: YALI0E27005g and YALI0F20702g and YALI0D20768g and YALI0B09845g and YALI0D23683g
   Evidence: PMID 8433986
   Note: Reaction included due to orthology and bidirectional BLAST with S. cerevisiae gene, added by getModelFromHomology, manual curated grRules

10. citrate synthase (y000300_EXP_1), EC 2.3.3.1
   0.0847937 prot_Q6C7I2 [cytoplasm] + acetyl-CoA [mitochondrion] + H2O [mitochondrion] + oxaloacetate [mitochondrion] => citrate [mitochondrion] + CoA [mitochondrion] + H+ [mitochondrion]
   Genes: YALI0E00638g
   Evidence: PMID 9140965
   Note: Reaction included due to orthology and bidirectional BLAST with S. cerevisiae gene, added by getModelFromHomology

11. citrate to cis-aconitate(3-) (y000302_EXP_1), EC 4.2.1.3
   1.03539 prot_Q6C9P6 [cytoplasm] + citrate [mitochondrion] => cis-aconitate [mitochondrion] + H2O [mitochondrion]
   Genes: YALI0D09361g
   Evidence: PMID 21623372

12. cis-aconitate(3-) to isocitrate (y000280_EXP_1), EC 4.2.1.3
   0.0763747 prot_Q6C9P6 [cytoplasm] + cis-aconitate [mitochondrion] + H2O [mitochondrion] => isocitrate [mitochondrion]
   Genes: YALI0D09361g
   Evidence: PMID 21623372

13. cis-aconitate(3-) to isocitrate (reversible) (y000280_REV_EXP_1), EC 4.2.1.3
   2.90656 prot_Q6C9P6 [cytoplasm] + isocitrate [mitochondrion] => cis-aconitate [mitochondrion] + H2O [mitochondrion]
   Genes: YALI0D09361g
   Evidence: PMID 21623372

14. cis-aconitate(3-) to isocitrate (y000280_EXP_2), EC 4.2.1.3
   0.0488509 prot_Q6C5V2 [cytoplasm] + cis-aconitate [mitochondrion] + H2O [mitochondrion] => isocitrate [mitochondrion]
   Genes: YALI0E14949g
   Evidence: PMID 21623372

15. cis-aconitate(3-) to isocitrate (reversible) (y000280_REV_EXP_2), EC 4.2.1.3
   2.05502 prot_Q6C5V2 [cytoplasm] + isocitrate [mitochondrion] => cis-aconitate [mitochondrion] + H2O [mitochondrion]
   Genes: YALI0E14949g
   Evidence: PMID 21623372

16. citrate to cis-aconitate(3-) (reversible) (y000302_REV_EXP_1), EC 4.2.1.3
   0.0763747 prot_Q6C9P6 [cytoplasm] + cis-aconitate [mitochondrion] + H2O [mitochondrion] => citrate [mitochondrion]
   Genes: YALI0D09361g
   Evidence: PMID 21623372

17. citrate to cis-aconitate(3-) (y000302_EXP_2), EC 4.2.1.3
   0.683783 prot_Q6C5V2 [cytoplasm] + citrate [mitochondrion] => cis-aconitate [mitochondrion] + H2O [mitochondrion]
   Genes: YALI0E14949g
   Evidence: PMID 21623372

18. citrate to cis-aconitate(3-) (reversible) (y000302_REV_EXP_2), EC 4.2.1.3
   0.0488509 prot_Q6C5V2 [cytoplasm] + cis-aconitate [mitochondrion] + H2O [mitochondrion] => citrate [mitochondrion]
   Genes: YALI0E14949g
   Evidence: PMID 21623372

19. isocitrate dehydrogenase (NAD+) (y000658_EXP_1), EC 1.1.1.41
   0.370398 prot_Q6CA33 [cytoplasm] + isocitrate [mitochondrion] + NAD [mitochondrion] => 2-oxoglutarate [mitochondrion] + CO2 [mitochondrion] + NADH [mitochondrion]
   Genes: YALI0D06303g
   Evidence: PMID 1644826

20. oxoglutarate dehydrogenase (lipoamide) (y000832), EC 1.2.4.2, 1.8.1.4, 2.3.1.61
   0.0486757 prot_Q6C3M8 [cytoplasm] + 0.0208967 prot_Q6C5L8 [cytoplasm] + 0.0227204 prot_Q6C8C6 [cytoplasm] + 2-oxoglutarate [mitochondrion] + H+ [mitochondrion] + lipoamide [mitochondrion] => CO2 [mitochondrion] + S(8)-succinyldihydrolipoamide [mitochondrion]
   Genes: YALI0E16929g and YALI0D20768g and YALI0E33517g
   Evidence: PMID 10224250
   Note: Reaction included due to bidirectional BLAST with S. cerevisiae gene, added by getModelFromHomology

21. oxoglutarate dehydrogenase (dihydrolipoamide S-succinyltransferase) (y000831), EC 1.2.4.2, 1.8.1.4, 2.3.1.61
   3.94079 prot_Q6C3M8 [cytoplasm] + 1.6918 prot_Q6C5L8 [cytoplasm] + 1.83945 prot_Q6C8C6 [cytoplasm] + CoA [mitochondrion] + S(8)-succinyldihydrolipoamide [mitochondrion] => dihydrolipoamide [mitochondrion] + succinyl-CoA [mitochondrion]
   Genes: YALI0E16929g and YALI0D20768g and YALI0E33517g
   Evidence: PMID 2178788
   Note: Reaction included due to bidirectional BLAST with S. cerevisiae gene, added by getModelFromHomology

22. glycine-cleavage complex (lipoamide) (y000505), EC 1.2.4.2, 1.4.4.2, 1.8.1.4, 2.1.2.10, 2.3.1.61
   0.0135923 prot_Q6C340 [cytoplasm] + 0.00588184 prot_Q6C7J7 [cytoplasm] + 0.0164022 prot_Q6C8C6 [cytoplasm] + 0.0335583 prot_Q6CHE0 [cytoplasm] + dihydrolipoamide [mitochondrion] + NAD [mitochondrion] => H+ [mitochondrion] + lipoamide [mitochondrion] + NADH [mitochondrion]
   Genes: YALI0E00242g and YALI0F02849g and YALI0D20768g and YALI0A09856g
   Note: Reaction included due to orthology and bidirectional BLAST with S. cerevisiae gene, added by getModelFromHomology, manual curated grRules

23. glycine-cleavage complex (lipoamide) (y000504), EC 1.4.4.2, 1.8.1.4, 2.1.2.10
   0.0188281 prot_Q6C340 [cytoplasm] + 0.00814758 prot_Q6C7J7 [cytoplasm] + 0.0227204 prot_Q6C8C6 [cytoplasm] + 0.0464852 prot_Q6CHE0 [cytoplasm] + H+ [mitochondrion] + L-glycine [mitochondrion] + lipoamide [mitochondrion] => CO2 [mitochondrion] + S(8)-aminomethyldihydrolipoamide [mitochondrion]
   Genes: YALI0E00242g and YALI0F02849g and YALI0D20768g and YALI0A09856g
   Note: Reaction included due to orthology and bidirectional BLAST with S. cerevisiae gene, added by getModelFromHomology, manual curated grRules

24. glycine-cleavage system (lipoamide) (y000509), EC 1.4.4.2, 1.8.1.4, 2.1.2.10
   0.702061 prot_Q6C340 [cytoplasm] + 0.303806 prot_Q6C7J7 [cytoplasm] + 0.847197 prot_Q6C8C6 [cytoplasm] + 1.73334 prot_Q6CHE0 [cytoplasm] + S(8)-aminomethyldihydrolipoamide [mitochondrion] + THF [mitochondrion] => 5,10-methylenetetrahydrofolate [mitochondrion] + ammonium [mitochondrion] + dihydrolipoamide [mitochondrion]
   Genes: YALI0E00242g and YALI0F02849g and YALI0D20768g and YALI0A09856g
   Note: Reaction included due to orthology and bidirectional BLAST with S. cerevisiae gene, added by getModelFromHomology, manual curated grRules

25. succinate-CoA ligase (ADP-forming) (y001022), EC 6.2.1.5
   0.0474848 prot_Q6C4S9 [cytoplasm] + 0.0649876 prot_Q6CA97 [cytoplasm] + ADP [mitochondrion] + phosphate [mitochondrion] + succinyl-CoA [mitochondrion] => ATP [mitochondrion] + CoA [mitochondrion] + succinate [mitochondrion]
   Genes: YALI0D04741g and YALI0E24013g
   Evidence: PMID 9874242
   Note: Reaction included due to orthology and bidirectional BLAST with S. cerevisiae gene, added by getModelFromHomology

26. succinate dehydrogenase (ubiquinone-6) (y001021), EC 1.3.5.1
   0.00592946 prot_Q6C450 [cytoplasm] + 0.00977405 prot_Q6C823 [cytoplasm] + 0.022232 prot_Q6C9G6 [cytoplasm] + 0.00570536 prot_Q6CGZ0 [cytoplasm] + succinate [mitochondrion] + ubiquinone-6 [mitochondrion] => fumarate [mitochondrion] + ubiquinol-6 [mitochondrion]
   Genes: YALI0A14784g and YALI0D11374g and YALI0E29667g and YALI0D23397g
   Evidence: PMID 9929002
   Note: Reaction included due to orthology and bidirectional BLAST with S. cerevisiae gene, added by getModelFromHomology, manual curated grRules

27. fumarase (y000451), EC 4.2.1.2
   0.0127838 prot_Q6CCT2 [cytoplasm] + fumarate [mitochondrion] + H2O [mitochondrion] => (S)-malate [mitochondrion]
   Genes: YALI0C06776g
   Evidence: PMID 9627400
   Note: Reaction included due to orthology and bidirectional BLAST with S. cerevisiae gene, added by getModelFromHomology

28. fumarase (reversible) (y000451_REV), EC 4.2.1.2
   0.0319595 prot_Q6CCT2 [cytoplasm] + (S)-malate [mitochondrion] => fumarate [mitochondrion] + H2O [mitochondrion]
   Genes: YALI0C06776g
   Evidence: PMID 9627400
   Note: Reaction included due to orthology and bidirectional BLAST with S. cerevisiae gene, added by getModelFromHomology

29. succinate dehydrogenase (ubiquinone-6) (reversible) (y001021_REV), EC 1.3.5.1
   0.0015207 prot_Q6C450 [cytoplasm] + 0.0025067 prot_Q6C823 [cytoplasm] + 0.00570171 prot_Q6C9G6 [cytoplasm] + 0.00146322 prot_Q6CGZ0 [cytoplasm] + fumarate [mitochondrion] + ubiquinol-6 [mitochondrion] => succinate [mitochondrion] + ubiquinone-6 [mitochondrion]
   Genes: YALI0A14784g and YALI0D11374g and YALI0E29667g and YALI0D23397g
   Evidence: PMID 9929002
   Note: Reaction included due to orthology and bidirectional BLAST with S. cerevisiae gene, added by getModelFromHomology, manual curated grRules

30. malate dehydrogenase (y000713_EXP_1), EC 1.1.1.37
   0.00873381 prot_Q6C8V3 [cytoplasm] + (S)-malate [mitochondrion] + NAD [mitochondrion] => H+ [mitochondrion] + NADH [mitochondrion] + oxaloacetate [mitochondrion]
   Genes: YALI0D16753g
   Evidence: PMID 9175438

31. 2-methylcitrate synthase (y000028_EXP_1), EC 2.3.3.1
   0.0847937 prot_Q6C7I2 [cytoplasm] + H2O [mitochondrion] + oxaloacetate [mitochondrion] + propionyl-CoA [mitochondrion] => 2-methylcitrate [mitochondrion] + CoA [mitochondrion] + H+ [mitochondrion]
   Genes: YALI0E00638g
   Evidence: PMID 16332871

32. 2-methylcitrate synthase (y000028_EXP_2), EC 2.3.3.1
   0.062261 prot_Q6C793 [cytoplasm] + H2O [mitochondrion] + oxaloacetate [mitochondrion] + propionyl-CoA [mitochondrion] => 2-methylcitrate [mitochondrion] + CoA [mitochondrion] + H+ [mitochondrion]
   Genes: YALI0E02684g
   Evidence: PMID 16332871

33. citrate synthase (y000300_EXP_2), EC 2.3.3.1
   0.480388 prot_Q6C793 [cytoplasm] + acetyl-CoA [mitochondrion] + H2O [mitochondrion] + oxaloacetate [mitochondrion] => citrate [mitochondrion] + CoA [mitochondrion] + H+ [mitochondrion]
   Genes: YALI0E02684g
   Evidence: PMID 9140965
   Note: Reaction included due to orthology and bidirectional BLAST with S. cerevisiae gene, added by getModelFromHomology

34. malate dehydrogenase (reversible) (y000713_REV_EXP_1), EC 1.1.1.37
   8.19513e-05 prot_Q6C8V3 [cytoplasm] + H+ [mitochondrion] + NADH [mitochondrion] + oxaloacetate [mitochondrion] => (S)-malate [mitochondrion] + NAD [mitochondrion]
   Genes: YALI0D16753g
   Evidence: PMID 9175438

35. malate dehydrogenase (y000713_EXP_2), EC 1.1.1.37
   0.00843607 prot_Q6C5X9 [cytoplasm] + (S)-malate [mitochondrion] + NAD [mitochondrion] => H+ [mitochondrion] + NADH [mitochondrion] + oxaloacetate [mitochondrion]
   Genes: YALI0E14190g
   Evidence: PMID 9175438

36. malate dehydrogenase (reversible) (y000713_REV_EXP_2), EC 1.1.1.37
   7.91575e-05 prot_Q6C5X9 [cytoplasm] + H+ [mitochondrion] + NADH [mitochondrion] + oxaloacetate [mitochondrion] => (S)-malate [mitochondrion] + NAD [mitochondrion]
   Genes: YALI0E14190g
   Evidence: PMID 9175438

37. isocitrate dehydrogenase (NAD+) (y000658_EXP_2), EC 1.1.1.41
   0.285898 prot_Q6C6Z1 [cytoplasm] + 0.286694 prot_Q6CA33 [cytoplasm] + isocitrate [mitochondrion] + NAD [mitochondrion] => 2-oxoglutarate [mitochondrion] + CO2 [mitochondrion] + NADH [mitochondrion]
   Genes: YALI0E05137g and YALI0D06303g
   Evidence: PMID 1644826

38. isocitrate dehydrogenase (NAD+) (y000658_EXP_3), EC 1.1.1.41
   0.285898 prot_Q6C6Z1 [cytoplasm] + isocitrate [mitochondrion] + NAD [mitochondrion] => 2-oxoglutarate [mitochondrion] + CO2 [mitochondrion] + NADH [mitochondrion]
   Genes: YALI0E05137g
   Evidence: PMID 1644826

39. isocitrate dehydrogenase (y002131), EC 1.1.1.42
   0.0505065 prot_Q6C2Y4 [cytoplasm] + isocitrate [mitochondrion] + NADP(+) [mitochondrion] => 2-oxoglutarate [mitochondrion] + CO2 [mitochondrion] + NADPH [mitochondrion]
   Genes: YALI0F04095g
   Evidence: PMID 1989987, 8099357
   Note: Reaction included due to bidirectional BLAST with S. cerevisiae gene, added by getModelFromHomology

40. tetrahydrofolate aminomethyltransferase (y001030), EC 1.4.4.2, 1.8.1.4, 2.1.2.10
   0.854835 prot_Q6C340 [cytoplasm] + 0.369917 prot_Q6C7J7 [cytoplasm] + 1.03155 prot_Q6C8C6 [cytoplasm] + 2.11052 prot_Q6CHE0 [cytoplasm] + 5,10-methenyl-THF [mitochondrion] + H2O [mitochondrion] => 5-formyltetrahydrofolic acid [mitochondrion] + H+ [mitochondrion]
   Genes: YALI0E00242g and YALI0F02849g and YALI0D20768g and YALI0A09856g
   Note: Reaction included due to orthology and bidirectional BLAST with S. cerevisiae gene, added by getModelFromHomology, manual curated grRules

41. citrate synthase, peroxisomal (y000301_EXP_1), EC 2.3.3.16
   0.0847937 prot_Q6C7I2 [cytoplasm] + acetyl-CoA [peroxisome] + H2O [peroxisome] + oxaloacetate [peroxisome] => citrate [peroxisome] + CoA [peroxisome] + H+ [peroxisome]
   Genes: YALI0E00638g
   Evidence: PMID 10587442
   Note: Reaction included due to bidirectional BLAST with S. cerevisiae gene, added by getModelFromHomology

42. citrate synthase, peroxisomal (y000301_EXP_2), EC 2.3.3.16
   0.480388 prot_Q6C793 [cytoplasm] + acetyl-CoA [peroxisome] + H2O [peroxisome] + oxaloacetate [peroxisome] => citrate [peroxisome] + CoA [peroxisome] + H+ [peroxisome]
   Genes: YALI0E02684g
   Evidence: PMID 10587442
   Note: Reaction included due to bidirectional BLAST with S. cerevisiae gene, added by getModelFromHomology

43. citrate to cis-aconitate(3-), cytoplasmic (y000303_EXP_1), EC 4.2.1.3
   1.03539 prot_Q6C9P6 + citrate => cis-aconitate + H2O  (cytoplasm)
   Genes: YALI0D09361g
   Evidence: PMID 15975908

44. citrate to cis-aconitate(3-), cytoplasmic (reversible) (y000303_REV_EXP_1), EC 4.2.1.3
   0.0763747 prot_Q6C9P6 + cis-aconitate + H2O => citrate  (cytoplasm)
   Genes: YALI0D09361g
   Evidence: PMID 15975908

45. citrate to cis-aconitate(3-), cytoplasmic (y000303_EXP_2), EC 4.2.1.3
   0.683783 prot_Q6C5V2 + citrate => cis-aconitate + H2O  (cytoplasm)
   Genes: YALI0E14949g
   Evidence: PMID 15975908

46. citrate to cis-aconitate(3-), cytoplasmic (reversible) (y000303_REV_EXP_2), EC 4.2.1.3
   0.0488509 prot_Q6C5V2 + cis-aconitate + H2O => citrate  (cytoplasm)
   Genes: YALI0E14949g
   Evidence: PMID 15975908

47. ATP-citrate lyase (y200003), EC 2.3.3.8
   0.338139 prot_Q6C3H5 + 0.25611 prot_Q6C7Y1 + ATP + citrate + CoA => acetyl-CoA + ADP + oxaloacetate + phosphate  (cytoplasm)
   Genes: YALI0E34793g and YALI0D24431g
   Note: Reaction curated by previous model reconstruction (iNL895, iYL619_PCP, etc.)

48. cis-aconitate(3-) to isocitrate (y002305_EXP_1), EC 4.2.1.3
   0.0763747 prot_Q6C9P6 + cis-aconitate + H2O => isocitrate  (cytoplasm)
   Genes: YALI0D09361g
   Evidence: PMID 15975908

49. isocitrate dehydrogenase (NADP) (y000659), EC 1.1.1.42
   0.0505065 prot_Q6C2Y4 + isocitrate + NADP(+) => 2-oxoglutarate + CO2 + NADPH  (cytoplasm)
   Genes: YALI0F04095g
   Evidence: PMID 9175438
   Note: Reaction included due to orthology and bidirectional BLAST with S. cerevisiae gene, added by getModelFromHomology

50. cis-aconitate(3-) to isocitrate (reversible) (y002305_REV_EXP_1), EC 4.2.1.3
   2.90656 prot_Q6C9P6 + isocitrate => cis-aconitate + H2O  (cytoplasm)
   Genes: YALI0D09361g
   Evidence: PMID 15975908

51. cis-aconitate(3-) to isocitrate (y002305_EXP_2), EC 4.2.1.3
   0.0488509 prot_Q6C5V2 + cis-aconitate + H2O => isocitrate  (cytoplasm)
   Genes: YALI0E14949g
   Evidence: PMID 15975908

52. cis-aconitate(3-) to isocitrate (reversible) (y002305_REV_EXP_2), EC 4.2.1.3
   2.05502 prot_Q6C5V2 + isocitrate => cis-aconitate + H2O  (cytoplasm)
   Genes: YALI0E14949g
   Evidence: PMID 15975908

53. glycine-cleavage complex (lipoylprotein) (y000506), EC 1.4.4.2, 1.8.1.4, 2.1.2.10
   3.34138 prot_Q6C340 [cytoplasm] + 1.44593 prot_Q6C7J7 [cytoplasm] + 4.03215 prot_Q6C8C6 [cytoplasm] + 8.24963 prot_Q6CHE0 [cytoplasm] + H+ [mitochondrion] + L-glycine [mitochondrion] + lipoylprotein [mitochondrion] => CO2 [mitochondrion] + S(8)-aminomethyldihydrolipoylprotein [mitochondrion]
   Genes: YALI0E00242g and YALI0F02849g and YALI0D20768g and YALI0A09856g
   Note: Reaction included due to orthology and bidirectional BLAST with S. cerevisiae gene, added by getModelFromHomology, manual curated grRules

54. glycine-cleavage complex (lipoylprotein) (y000507), EC 1.4.4.2, 1.8.1.4, 2.1.2.10
   3.41573 prot_Q6C340 [cytoplasm] + 1.47811 prot_Q6C7J7 [cytoplasm] + 4.12186 prot_Q6C8C6 [cytoplasm] + 8.43319 prot_Q6CHE0 [cytoplasm] + S(8)-aminomethyldihydrolipoylprotein [mitochondrion] + THF [mitochondrion] => 5,10-methylenetetrahydrofolate [mitochondrion] + ammonium [mitochondrion] + dihydrolipoylprotein [mitochondrion]
   Genes: YALI0E00242g and YALI0F02849g and YALI0D20768g and YALI0A09856g
   Note: Reaction included due to orthology and bidirectional BLAST with S. cerevisiae gene, added by getModelFromHomology, manual curated grRules

55. glycine-cleavage complex (lipoylprotein) (y000508), EC 1.4.4.2, 1.8.1.4, 2.1.2.10
   0.0135923 prot_Q6C340 [cytoplasm] + 0.00588184 prot_Q6C7J7 [cytoplasm] + 0.0164022 prot_Q6C8C6 [cytoplasm] + 0.0335583 prot_Q6CHE0 [cytoplasm] + dihydrolipoylprotein [mitochondrion] + NAD [mitochondrion] => H+ [mitochondrion] + lipoylprotein [mitochondrion] + NADH [mitochondrion]
   Genes: YALI0E00242g and YALI0F02849g and YALI0D20768g and YALI0A09856g
   Note: Reaction included due to orthology and bidirectional BLAST with S. cerevisiae gene, added by getModelFromHomology, manual curated grRules

56. itaconate-CoA ligase (ADP-forming) (y000668), EC 6.2.1.5
   0.16232 prot_Q6C4S9 [cytoplasm] + 0.222151 prot_Q6CA97 [cytoplasm] + ATP [mitochondrion] + CoA [mitochondrion] + itaconate [mitochondrion] => ADP [mitochondrion] + itaconyl-CoA [mitochondrion] + phosphate [mitochondrion]
   Genes: YALI0D04741g and YALI0E24013g
   Evidence: PMID 9874242
   Note: Reaction included due to orthology and bidirectional BLAST with S. cerevisiae gene, added by getModelFromHomology

57. itaconate-CoA ligase (ADP-forming) (reversible) (y000668_REV), EC 6.2.1.5
   0.433838 prot_Q6C4S9 [cytoplasm] + 0.59375 prot_Q6CA97 [cytoplasm] + ADP [mitochondrion] + itaconyl-CoA [mitochondrion] + phosphate [mitochondrion] => ATP [mitochondrion] + CoA [mitochondrion] + itaconate [mitochondrion]
   Genes: YALI0D04741g and YALI0E24013g
   Evidence: PMID 9874242
   Note: Reaction included due to orthology and bidirectional BLAST with S. cerevisiae gene, added by getModelFromHomology

58. malate dehydrogenase, peroxisomal (y000715_EXP_1), EC 1.1.1.37
   0.00873381 prot_Q6C8V3 [cytoplasm] + (S)-malate [peroxisome] + NAD [peroxisome] => H+ [peroxisome] + NADH [peroxisome] + oxaloacetate [peroxisome]
   Genes: YALI0D16753g
   Evidence: PMID 9175438
   Note: Reaction included due to bidirectional BLAST with S. cerevisiae gene, added by getModelFromHomology

59. malate dehydrogenase, peroxisomal (reversible) (y000715_REV_EXP_1), EC 1.1.1.37
   8.19513e-05 prot_Q6C8V3 [cytoplasm] + H+ [peroxisome] + NADH [peroxisome] + oxaloacetate [peroxisome] => (S)-malate [peroxisome] + NAD [peroxisome]
   Genes: YALI0D16753g
   Evidence: PMID 9175438
   Note: Reaction included due to bidirectional BLAST with S. cerevisiae gene, added by getModelFromHomology

60. malate dehydrogenase, peroxisomal (y000715_EXP_2), EC 1.1.1.37
   0.00843607 prot_Q6C5X9 [cytoplasm] + (S)-malate [peroxisome] + NAD [peroxisome] => H+ [peroxisome] + NADH [peroxisome] + oxaloacetate [peroxisome]
   Genes: YALI0E14190g
   Evidence: PMID 9175438
   Note: Reaction included due to bidirectional BLAST with S. cerevisiae gene, added by getModelFromHomology

61. malate dehydrogenase, peroxisomal (reversible) (y000715_REV_EXP_2), EC 1.1.1.37
   7.91575e-05 prot_Q6C5X9 [cytoplasm] + H+ [peroxisome] + NADH [peroxisome] + oxaloacetate [peroxisome] => (S)-malate [peroxisome] + NAD [peroxisome]
   Genes: YALI0E14190g
   Evidence: PMID 9175438
   Note: Reaction included due to bidirectional BLAST with S. cerevisiae gene, added by getModelFromHomology